Taurine and hypotaurine metabolism in an unnamed organism
Subsystem of iJB785 (BioModels BIOMD0000001083), a genome-scale metabolic model of an unnamed organism. It holds 2 reactions and 2 genes.
The model assigns no subsystems; reactions are grouped by the KEGG pathway of their KEGG reaction, so a group may be only a fragment of its pathway.

1. Acetate kinase, EC 2.7.2.15, 2.7.2.1
   Acetate + ATP <-> Acetyl phosphate + ADP  (cytosol)
   Genes: SYNPCC7942_RS10540

2. L-alanine dehydrogenase, EC 1.4.1.1
   L-Alanine + H2O + NAD+ <-> H+ + NADH + Ammonium + Pyruvate  (cytosol)
   Genes: SYNPCC7942_RS08945

Genes: SYNPCC7942_RS10540, SYNPCC7942_RS08945